One subsystem of Path2Models BMID000000142160, a genome-scale metabolic model of Clostridium difficile BI1: 24 reactions and 29 genes.
The model assigns no subsystems; reactions are grouped by the KEGG pathway of their KEGG reaction, so a group may be only a fragment of its pathway. Arrows are two-way because the pipeline did not curate directions.

1. 5-phosphoribosylamine:diphosphate phospho-alpha-D-ribosyltransferase (glutamate-amidating), EC 2.4.2.14
   H2O + L-glutamine zwitterion + 5-phosphoribosyl diphosphate ⇌ diphosphate(3-) + 5-phosphonato-D-ribosylaminium(1-) + L-glutamate  (intracellular)
   Genes: CDBI1_01160

2. hydrogen-carbonate:L-glutamine amido-ligase (ADP-forming, carbamate-phosphorylating), EC 6.3.5.5
   H2O + 2 ATP + L-glutamine zwitterion + bicarbonate ⇌ 2 H(+) + carbamoyl phosphate(2-) + 2 ADP + L-glutamate + phosphate  (intracellular)
   Genes: CDBI1_17580 or CDBI1_17585 or CDBI1_17590 or CDBI1_17595

3. carbamoyl-phosphate:L-aspartate carbamoyltransferase, EC 2.1.3.2
   H(+) + N-carbamoyl-L-aspartate(2-) + phosphate ⇌ carbamoyl phosphate(2-) + L-aspartate(1-)  (intracellular)
   Genes: CDBI1_00995

4. IMP:L-aspartate ligase (GDP-forming), EC 6.3.4.4
   H(+) + IMP(2-) + L-aspartate(1-) + GTP ⇌ 2 H(+) + GDP(2-) + N(6)-(1,2-dicarboxylatoethyl)-AMP(4-) + phosphate  (intracellular)
   Genes: CDBI1_18070

5. N6-(1,2-dicarboxyethyl)AMP AMP-lyase (fumarate-forming), EC 4.3.2.2
   AMP + fumarate(2-) ⇌ N(6)-(1,2-dicarboxylatoethyl)-AMP(4-)  (intracellular)
   Genes: CDBI1_06125

6. L-aspartate:ammonia ligase (AMP-forming), EC 6.3.1.1, 6.3.5.4
   H(+) + diphosphate(3-) + AMP + L-asparagine zwitterion ⇌ NH4(+) + ATP + L-aspartate(1-)  (intracellular)
   Genes: CDBI1_13120 or CDBI1_01920 or CDBI1_08035 or CDBI1_12235

7. L-aspartate:L-glutamine amido-ligase (AMP-forming), EC 6.3.5.4
   H2O + ATP + L-glutamine zwitterion + L-aspartate(1-) ⇌ H(+) + diphosphate(3-) + AMP + L-asparagine zwitterion + L-glutamate  (intracellular)
   Genes: CDBI1_01920 or CDBI1_08035 or CDBI1_12235 or CDBI1_13120 or CDBI1_07210

8. L-Asparagine amidohydrolase, EC 3.5.1.1, 3.5.1.38, 3.5.5.4
   NH4(+) + L-aspartate(1-) ⇌ L-asparagine zwitterion + H2O  (intracellular)
   Genes: CDBI1_12235 or CDBI1_01920 or CDBI1_08035 or CDBI1_13120

9. L-Aspartate:2-oxoglutarate aminotransferase, EC 2.6.1.1
   oxaloacetate + L-glutamate ⇌ 2-oxoglutarate + L-aspartate(1-)  (intracellular)
   Genes: CDBI1_00605 or CDBI1_06150 or CDBI1_13825

10. L-Glutamate:NADP+ oxidoreductase (transaminating), EC 1.4.1.13
   H(+) + 2-oxoglutarate + L-glutamine zwitterion + NADPH ⇌ NADP(+) + 2 L-glutamate  (intracellular)
   Genes: CDBI1_07210 or CDBI1_00605 or CDBI1_00975 or CDBI1_06150 or CDBI1_13825 or CDBI1_01920 or CDBI1_08035

11. L-glutamate:NAD+ oxidoreductase (transaminating), EC 1.4.1.14
   H(+) + NADH(2-) + 2-oxoglutarate + L-glutamine zwitterion ⇌ NAD(+) + 2 L-glutamate  (intracellular)
   Genes: CDBI1_07210 or CDBI1_00605 or CDBI1_00975 or CDBI1_06150 or CDBI1_13825 or CDBI1_01920 or CDBI1_08035

12. L-glutamate:NAD+ oxidoreductase (deaminating), EC 1.4.1.2, 1.4.1.3, 1.4.1.4
   H2O + NAD(+) + L-glutamate ⇌ H(+) + NADH(2-) + NH4(+) + 2-oxoglutarate  (intracellular)
   Genes: CDBI1_00975 or CDBI1_00605 or CDBI1_06150 or CDBI1_07210 or CDBI1_13825

13. 4-aminobutanoate:2-oxoglutarate aminotransferase, EC 2.6.1.19
   4-oxobutanoate + L-glutamate ⇌ 4-aminobutanoate + 2-oxoglutarate  (intracellular)
   Genes: CDBI1_10460

14. 4-aminobutyrate transaminase (pyruvate dependent), EC 2.6.1.-, 2.6.1.96
   4-oxobutanoate + L-alanine zwitterion ⇌ 4-aminobutanoate + pyruvate  (intracellular)
   Genes: CDBI1_10460

15. L-Alanine:2-oxoglutarate aminotransferase, EC 2.6.1.2
   pyruvate + L-glutamate ⇌ 2-oxoglutarate + L-alanine zwitterion  (intracellular)
   Genes: CDBI1_00605 or CDBI1_06150 or CDBI1_13825

16. L-Glutamate:NADP+ oxidoreductase (deaminating), EC 1.4.1.13, 1.4.1.2, 1.4.1.3, 1.4.1.4
   H2O + NADP(+) + L-glutamate ⇌ H(+) + NH4(+) + 2-oxoglutarate + NADPH  (intracellular)
   Genes: CDBI1_00605 or CDBI1_00975 or CDBI1_06150 or CDBI1_07210 or CDBI1_13825

17. L-Aspartic acid:oxygen oxidoreductase (deaminating), EC 1.4.3.15, 1.4.3.16, 1.4.3.2
   H2O + dioxygen + L-aspartate(1-) ⇌ NH4(+) + hydrogen peroxide + oxaloacetate  (intracellular)
   Genes: CDBI1_11465

18. L-Glutamate:ammonia ligase (ADP-forming), EC 6.3.1.2
   H(+) + L-glutamine zwitterion + ADP + phosphate ⇌ NH4(+) + ATP + L-glutamate  (intracellular)
   Genes: CDBI1_06170 or CDBI1_02555

19. L-Glutamine amidohydrolase, EC 1.4.1.13, 1.4.7.1, 3.5.1.2, 3.5.1.38, 4.3.3.6, 6.3.5.4, 6.3.5.5
   H2O + L-glutamine zwitterion ⇌ NH4(+) + L-glutamate  (intracellular)
   Genes: CDBI1_02555 or CDBI1_06170

20. L-glutamine:D-fructose-6-phosphate isomerase (deaminating), EC 2.6.1.16
   L-glutamine zwitterion + beta-D-fructofuranose 6-phosphate(2-) ⇌ 2-ammonio-2-deoxy-D-glucopyranose 6-phosphate(1-) + L-glutamate  (intracellular)
   Genes: CDBI1_00670 or CDBI1_04550 or CDBI1_05975

21. L-aspartate 4-carboxy-lyase (L-alanine-forming), EC 4.1.1.12
   H(+) + L-aspartate(1-) ⇌ CO(2) + L-alanine zwitterion  (intracellular)
   Genes: CDBI1_12230

22. aspartate racemase, EC 5.1.1.13
   D-aspartate(1-) ⇌ L-aspartate(1-)  (intracellular)
   Genes: CDBI1_09825 or CDBI1_10920

23. L-Citrulline:L-aspartate ligase (AMP-forming), EC 6.3.4.5
   H(+) + diphosphate(3-) + AMP + (N(omega)-L-arginino)succinate(1-) ⇌ L-citrulline zwitterion + ATP + L-aspartate(1-)  (intracellular)
   Genes: CDBI1_08820

24. 2-(Nomega-L-arginino)succinate arginine-lyase (fumarate-forming), EC 4.3.2.1
   L-argininium(1+) + fumarate(2-) ⇌ (N(omega)-L-arginino)succinate(1-)  (intracellular)
   Genes: CDBI1_12155

Genes: CDBI1_01160, CDBI1_06125, CDBI1_18070, CDBI1_17580, CDBI1_17585, CDBI1_17590, CDBI1_17595, CDBI1_00995, CDBI1_13120, CDBI1_01920, CDBI1_08035, CDBI1_12235, CDBI1_07210, CDBI1_12230, CDBI1_09825, CDBI1_10920, CDBI1_11465, CDBI1_00605, CDBI1_06150, CDBI1_13825, CDBI1_08820, CDBI1_12155, CDBI1_00975, CDBI1_10460, CDBI1_06170, CDBI1_02555, CDBI1_00670, CDBI1_04550, CDBI1_05975

Subsystem: Alanine, aspartate and glutamate metabolism